model_Tgondii_diamond (BioSystemsUM/merlinv4_paper): Biotin metabolism
Organism: Toxoplasma gondii ME49
8 reactions and 5 genes.

- Pimeloyl-[acyl-carrier protein] + L-Alanine ⇌ Acyl-carrier protein + 8-Amino-7-oxononanoate + CO2 in the inside. Pimeloyl-[acyl-carrier protein] + L-Alanine <=> 8-Amino-7-oxononanoate + Acyl-carrier protein + CO2 (EC 2.3.1.47), encoded by TGME49_290980 or TGME49_290970.
- Malonyl-[acyl-carrier protein] + Glutaryl-[acp] methyl ester ⇌ 3-Ketopimeloyl-[acp] methyl ester + Acyl-carrier protein + CO2 in the inside. Glutaryl-[acp] methyl ester + Malonyl-[acyl-carrier protein] <=> 3-Ketopimeloyl-[acp] methyl ester + CO2 + Acyl-carrier protein (EC 2.3.1.179, 2.3.1.41), encoded by TGME49_293590.
- Malonyl-[acp] methyl ester + Malonyl-[acyl-carrier protein] ⇌ Acyl-carrier protein + 3-Ketoglutaryl-[acp] methyl ester + CO2 in the inside. Malonyl-[acp] methyl ester + Malonyl-[acyl-carrier protein] <=> 3-Ketoglutaryl-[acp] methyl ester + CO2 + Acyl-carrier protein (EC 2.3.1.179, 2.3.1.41), encoded by TGME49_293590.
- H+ + 3-Ketoglutaryl-[acp] methyl ester + NADPH ⇌ NADP+ + 3-Hydroxyglutaryl-[acp] methyl ester in the inside. 3-Ketoglutaryl-[acp] methyl ester + NADPH + H+ <=> 3-Hydroxyglutaryl-[acp] methyl ester + NADP+ (EC 1.1.1.100), encoded by TGME49_217740.
- 3-Hydroxyglutaryl-[acp] methyl ester ⇌ H2O + Enoylglutaryl-[acp] methyl ester in the inside. 3-Hydroxyglutaryl-[acp] methyl ester <=> Enoylglutaryl-[acp] methyl ester + H2O (EC 4.2.1.59), encoded by TGME49_321570.
- 3-Ketopimeloyl-[acp] methyl ester + H+ + NADPH ⇌ NADP+ + 3-Hydroxypimeloyl-[acp] methyl ester in the inside. 3-Ketopimeloyl-[acp] methyl ester + NADPH + H+ <=> 3-Hydroxypimeloyl-[acp] methyl ester + NADP+ (EC 1.1.1.100), encoded by TGME49_217740.
- 3-Hydroxypimeloyl-[acp] methyl ester ⇌ H2O + Enoylpimeloyl-[acp] methyl ester in the inside. 3-Hydroxypimeloyl-[acp] methyl ester <=> Enoylpimeloyl-[acp] methyl ester + H2O (EC 4.2.1.59), encoded by TGME49_321570.
- 6-Carboxyhexanoyl-CoA + L-Alanine ⇌ 8-Amino-7-oxononanoate + CO2 + CoA in the inside. 6-Carboxyhexanoyl-CoA + L-Alanine <=> 8-Amino-7-oxononanoate + CoA + CO2 (EC 2.3.1.47), encoded by TGME49_290980 or TGME49_290970.